Cardiolipin Biosynthesis CL(12:0/18:1(11Z)/18:1(11Z)/18:1(11Z)) (PW007957)

Organism: Saccharomyces cerevisiae S288C
Source: YMDB

Reactions of these enzymes among the pathway's metabolites
1. PA(12:0/18:1(11Z)) + Hydrogen Ion + Cytidine triphosphate => Pyrophosphate + CDP-DG(12:0/18:1(11Z)); enzyme: Phosphatidate cytidylyltransferase (CDS1), Phosphatidate cytidylyltransferase, mitochondrial (TAM41)
2. CDP-DG(12:0/18:1(11Z)) + Glycerol 3-phosphate => PGP(12:0/18:1(11Z)) + Hydrogen Ion + Cytidine monophosphate; enzyme: CDP-diacylglycerol--glycerol-3-phosphate 3-phosphatidyltransferase (PGS1)
3. PGP(12:0/18:1(11Z)) + Water => Phosphate + PG(12:0/18:1(11Z)); enzyme: Phosphatidylglycerophosphatase GEP4, mitochondrial (GEP4)
4. PG(12:0/18:1(11Z)) + CDP-DG(18:1(11Z)/18:1(11Z)) => Cytidine monophosphate + Hydrogen Ion + CL(12:0/18:1(11Z)/18:1(11Z)/18:1(11Z)); enzyme: Cardiolipin synthase (CRD1)
5. CL(12:0/18:1(11Z)/18:1(11Z)/18:1(11Z)) => 1-MLCL(0:0/16:0/16:0/16:0); enzyme: Cld1p (N1P9W4)
6. 2-MLCL(16:0/16:0/16:0/0:0) => CL(12:0/18:1(11Z)/18:1(11Z)/18:1(11Z)); enzyme: Taz1p (N1NWI7)

Proteins
Probable 1-acyl-sn-glycerol-3-phosphate acyltransferase (SLC1, YDL052C, P33333); Glycerol-3-phosphate O-acyltransferase 1 (GPT1, YBL011W, P32784); Glycerol-3-phosphate O-acyltransferase 2 (GPT2, YKR067W, P36148); Lysophospholipid acyltransferase (ALE1, YOR175C, Q08548); CDP-diacylglycerol--glycerol-3-phosphate 3-phosphatidyltransferase (PGS1, YCL004W, P25578); Phosphatidate cytidylyltransferase (CDS1, YBR029C, P38221); Cardiolipin synthase (CRD1, YDL142C, Q07560); Lipase 5 (TGL5, YOR081C, Q12043); Lipase 4 (TGL4, YKR089C, P36165); Phosphatidylglycerophosphatase GEP4, mitochondrial (GEP4, YHR100C, P38812); Taz1p (N1NWI7); Cld1p (N1P9W4); Mitochondrial distribution and morphology protein 35 (MDM35, YKL053C-A, O60200); Mitochondrial distribution and morphology protein 10 (MDM10, YAL010C, P18409); Maintenance of mitochondrial morphology protein 1 (MMM1, YLL006W, P41800); Mitochondrial distribution and morphology protein 34 (MDM34, YGL219C, P53083); Phosphatidate cytidylyltransferase, mitochondrial (TAM41, YGR046W, P53230); Protein UPS1, mitochondrial (UPS1, YLR193C, Q05776); Lysophosphatidic acid:oleoyl-CoA acyltransferase 1 (LOA1, YPR139C, Q06508); Mitochondrial distribution and morphology protein 12 (MDM12, YOL009C, Q92328)

Metabolites
Coenzyme A; Glycerol 3-phosphate; Pyrophosphate; LPA(16:0/0:0); Cytidine triphosphate; Palmityl-CoA; Dihydroxyacetone phosphate; Cytidine monophosphate; NADPH; NADP; hexadec-2-enoyl-CoA; palmitoyl-CoA; hydron; water; phosphate; PA(16:0/16:1(9Z)); CL(12:0/18:1(11Z)/18:1(11Z)/18:1(11Z)); 1-MLCL(0:0/16:0/16:0/16:0); 2-MLCL(16:0/16:0/16:0/0:0); CDP-DG(12:0/18:1(11Z)); CDP-DG(18:1(11Z)/18:1(11Z)); PA(12:0/18:1(11Z)); PGP(12:0/18:1(11Z)); PG(12:0/18:1(11Z)); Glycerone phosphate